One subsystem of 143393.0 (lanl/friendlyNets), a genome-scale metabolic model of [Eubacterium] sulci: 14 reactions and 10 genes.
The model file names no subsystems; reactions are grouped by the subsystem or pathway that their identifiers have in BiGG, VMH, KEGG or MetaCyc, so a group may be only a fragment of its pathway.

reaction | equation | compartment | EC | gene rule | PMID
Nicotinamide ribonucleotide phosphohydrolase | Nicotinamide ribonucleotide + H2O → N-Ribosylnicotinamide + Phosphate | cytosol | 3.1.3.5 | MBF1131915.1 | -
N-Ribosylnicotinamide:orthophosphate ribosyltransferase | Phosphate + N-Ribosylnicotinamide ⇌ Nicotinamide + H+ + Ribose 1-phosphate | cytosol | 2.4.2.1 | MBF1131482.1 or MBF1131482.1 | -
Nicotinate D-ribonucleoside:orthophosphate ribosyltransferase | Phosphate + Nicotinate D-ribonucleoside ⇌ H+ + Niacin + Ribose 1-phosphate | cytosol | 2.4.2.1 | MBF1131482.1 | -
nicotinic acid mononucleotide pyrophosphorylase | Niacin + H2O + ATP + PRPP → ADP + Phosphate + PPi + H+ + Nicotinate ribonucleotide | cytosol | 2.4.2.11, 6.3.4.21 | MBF1131299.1 | -
Nicotinate D-ribonucleotide phosphohydrolase | Nicotinate ribonucleotide + H2O → Nicotinate D-ribonucleoside + Phosphate | cytosol | 3.1.3.5 | MBF1131915.1 | -
Nicotinamide-D-ribonucleotide amidohydrolase | H2O + Nicotinamide ribonucleotide ⇌ NH3 + Nicotinate ribonucleotide | cytosol | 3.5.1.42 | MBF1130572.1 | -
ATP:nicotinamide-nucleotide adenylyltransferase | ATP + Nicotinate ribonucleotide ⇌ Deamido-NAD + PPi | cytosol | 2.7.7.1, 2.7.7.18 | MBF1130621.1 | -
deamido-NAD+:ammonia ligase (AMP-forming) | ATP + NH3 + Deamido-NAD → NAD + PPi + AMP + 2 H+ | cytosol | 6.3.1.5, 6.3.5.1 | MBF1131589.1 | -
Nicotinate D-ribonucleotide:diphosphate phosphoribosyltransferase | PPi + Nicotinate ribonucleotide ⇌ PRPP + Niacin | cytosol | 2.4.2.11 | MBF1131299.1 | -
Nicotinate-nucleotide:pyrophosphate phosphoribosyltransferase (carboxylating) | H+ + PRPP + Quinolinate → CO2 + PPi + Nicotinate ribonucleotide | cytosol | 2.4.2.19 | MBF1131763.1 | -
ATP:nicotinamide-nucleotide adenylyltransferase | ATP + Nicotinamide ribonucleotide → NAD + PPi | cytosol | 2.7.7.1, 2.7.7.18 | MBF1130621.1 | -
ATP:NAD+ 2'-phosphotransferase | ATP + NAD → NADP + ADP + H+ | cytosol | 2.7.1.23 | MBF1130550.1 | -
L-aspartate:oxygen oxidoreductase | O2 + L-Aspartate → H2O2 + H+ + Iminoaspartate | cytosol | 1.4.3.16 | MBF1131764.1 | -
glycerone phosphate:iminosuccinate alkyltransferase (cyclizing) | Glycerone-phosphate + Iminoaspartate → Quinolinate + 2 H2O + Phosphate | cytosol | 2.5.1.72 | MBF1131765.1 | -

Subsystem: Nicotinate and nicotinamide metabolism